A KEGG organism pathway
Organism: Escherichia coli O81 ED1a (commensal) (Prokaryotes > Bacteria > Enterobacteria > Escherichia)
The steps and any description are KEGG's general ones. This genome's genes are matched to them by orthology.

Reactions
  O-1-Alk-1-enyl-2-acyl-sn-glycero-3-phosphoethanolamine => 1-(1-Alkenyl)-sn-glycero-3-phosphoethanolamine. O-1-Alk-1-enyl-2-acyl-sn-glycero-3-phosphoethanolamine + H2O <=> 1-(1-Alkenyl)-sn-glycero-3-phosphoethanolamine + Carboxylate (R07379, EC 3.1.1.4). Catalysed by phospholipase A1/A2: pldA (ECED1_4506).
  1-Radyl-2-acyl-sn-glycero-3-phosphocholine => 1-Organyl-2-lyso-sn-glycero-3-phosphocholine. 1-Radyl-2-acyl-sn-glycero-3-phosphocholine + H2O <=> 1-Organyl-2-lyso-sn-glycero-3-phosphocholine + Carboxylate (R07387, EC 3.1.1.4). Catalysed by phospholipase A1/A2: pldA.

Name of this pathway: Ether lipid metabolism - Escherichia coli O81 ED1a (commensal)
KEGG pathway ecq00565
Class: Metabolism > Lipid metabolism
